Triacylglycerol metabolism TG(12:0/16:0/25:0) (PW007818)

Organism: Saccharomyces cerevisiae S288C
Source: YMDB

Proteins:
Diacylglycerol O-acyltransferase 1 (DGA1, YOR245C, Q08650); Probable 1-acyl-sn-glycerol-3-phosphate acyltransferase (SLC1, YDL052C, P33333); Glycerol-3-phosphate O-acyltransferase 1 (GPT1, YBL011W, P32784); Glycerol-3-phosphate O-acyltransferase 2 (GPT2, YKR067W, P36148); Lysophospholipid acyltransferase (ALE1, YOR175C, Q08548); CTP-dependent diacylglycerol kinase 1 (DGK1, YOR311C, Q12382); Sterol esterase TGL1 (TGL1, YKL140W, P34163); Lipase 2 (TGL2, YDR058C, P54857); Lipase 3 (TGL3, YMR313C, P40308); Lipase 5 (TGL5, YOR081C, Q12043); Lipase 4 (TGL4, YKR089C, P36165); Monoglyceride lipase (YJU3, YKL094W, P28321); Phosphatidic acid phosphohydrolase 1 (PAH1, YMR165C, P32567); Lysophosphatidic acid:oleoyl-CoA acyltransferase 1 (LOA1, YPR139C, Q06508)

Metabolites:
Coenzyme A; CDP; Palmitic acid; Glycerol 3-phosphate; Cytidine triphosphate; Glycerol; cerotic acid; hydron; water; phosphate; DG(12:0/16:0/0:0); PA(12:0/16:0); PA(16:0/16:1(9Z)); LPA(12:0/0:0); MG(25:0/0:0/0:0); TG(12:0/16:0/25:0)

Reactions of these enzymes among the pathway's metabolites:
1. DG(12:0/16:0/0:0) + Cytidine triphosphate => PA(12:0/16:0) + Hydrogen Ion + CDP; enzyme: CTP-dependent diacylglycerol kinase 1 (DGK1)
2. PA(12:0/16:0) + Water => DG(12:0/16:0/0:0) + Phosphate; enzyme: Phosphatidic acid phosphohydrolase 1 (PAH1)
3. DG(12:0/16:0/0:0) + water => hydron + Palmitic acid + MG(25:0/0:0/0:0); enzyme: Lipase 3 (TGL3)
4. MG(25:0/0:0/0:0) + water => Palmitic acid + hydron + Glycerol; enzyme: Monoglyceride lipase (YJU3)